One subsystem of AGORA2 Sarcina nov ERR1022371, a genome-scale metabolic model of Sarcina nov ERR1022371, version 2.01: 7 reactions and 10 genes.

reaction | equation | compartment | EC | gene rule | PMID
thiazole phosphate synthesis | ATP + L-cysteine + 1-deoxy-D-xylulose 5-phosphate + L-tyrosine → 4-Hydroxy-benzyl alcohol + 4-Methyl-5-(2-phosphoethyl)-thiazole + L-alanine + AMP + CO2 + H2O + H+ + Diphosphate | cytosol | - | unknown genes and (ERR1022371.contigs.RAST.CDS.2147 or ERR1022371.contigs.RAST.CDS.1904 or ERR1022371.contigs.RAST.CDS.3342 or ERR1022371.contigs.RAST.CDS.2934 or ERR1022371.contigs.RAST.CDS.3382) | -
thiamine-phosphate diphosphorylase | 2-Methyl-4-amino-5-hydroxymethylpyrimidine diphosphate + 4-Methyl-5-(2-phosphoethyl)-thiazole + H+ → Diphosphate + Thiamin monophosphate | cytosol | 2.5.1.3 | ERR1022371.contigs.RAST.CDS.2126 | -
Thiamin Pyrophosphokinase (Ec 2.7.6.2) | ATP + Thiamin → AMP + H+ + Thiamine diphosphate | cytosol | 2.7.6.2 | ERR1022371.contigs.RAST.CDS.3587 | -
thiaminase | H2O + Thiamin → 4-Amino-5-hydroxymethyl-2-methylpyrimidine + 4-Methyl-5-(2-hydroxyethyl)-thiazole + H+ | cytosol | 3.5.99.2 | ERR1022371.contigs.RAST.CDS.2128 | -
hydroxymethylpyrimidine kinase (ATP) | 4-Amino-5-hydroxymethyl-2-methylpyrimidine + ATP → 4-Amino-2-methyl-5-phosphomethylpyrimidine + ADP + H+ | cytosol | 2.7.1.49 | ERR1022371.contigs.RAST.CDS.2130 | -
phosphomethylpyrimidine kinase | 4-Amino-2-methyl-5-phosphomethylpyrimidine + ATP → 2-Methyl-4-amino-5-hydroxymethylpyrimidine diphosphate + ADP | cytosol | 2.7.4.7 | ERR1022371.contigs.RAST.CDS.2130 | -
hydroxyethylthiazole kinase | 4-Methyl-5-(2-hydroxyethyl)-thiazole + ATP → 4-Methyl-5-(2-phosphoethyl)-thiazole + ADP + H+ | cytosol | 2.7.1.50 | ERR1022371.contigs.RAST.CDS.2129 | -

Genes: ERR1022371.contigs.RAST.CDS.2129, ERR1022371.contigs.RAST.CDS.2130, ERR1022371.contigs.RAST.CDS.2147, ERR1022371.contigs.RAST.CDS.1904, ERR1022371.contigs.RAST.CDS.3342, ERR1022371.contigs.RAST.CDS.2934, ERR1022371.contigs.RAST.CDS.3382, ERR1022371.contigs.RAST.CDS.3587, ERR1022371.contigs.RAST.CDS.2128, ERR1022371.contigs.RAST.CDS.2126

Subsystem: Thiamine metabolism